Propanoate metabolism in Pseudomonas syringae pv. tomato str. DC3000
Subsystem of KBase model GCF_000007805.1, a genome-scale metabolic model of Pseudomonas syringae pv. tomato str. DC3000. It holds 10 reactions and 10 genes.
The model file names no subsystems; reactions are grouped by the subsystem or pathway that their identifiers have in BiGG, VMH, KEGG or MetaCyc, so a group may be only a fragment of its pathway.

- NAD + CoA + 3-Oxo-2-methylpropanoate ⇌ NADH + CO2 + Propionyl-CoA in the cytosol. 2-Methyl-3-oxopropanoate:NAD+ oxidoreductase (CoA-propanoylating) (EC 1.2.1.27), encoded by PSPTO_RS04140 [PSPTO_0782] and PSPTO_RS18090 [PSPTO_3497] and PSPTO_RS04075 [PSPTO_0775].
- H2O + Oxaloacetate + Propionyl-CoA → CoA + H+ + 2-Methylcitrate in the cytosol. propanoyl-CoA:oxaloacetate C-propanoyltransferase (thioester-hydrolysing, 1-carboxyethyl-forming) (EC 2.3.3.5, 4.1.3.31), encoded by prpC [PSPTO_2288].
- 2-Methylcitrate ⇌ H2O + cis-2-Methylaconitate in the cytosol. 2-Hydroxybutane-1,2,3-tricarboxylate hydro-lyase (EC 4.2.1.79), encoded by acnD [PSPTO_2289].
- Methylisocitrate ⇌ H2O + cis-2-Methylaconitate in the cytosol. (2S,3R)-3-Hydroxybutane-1,2,3-tricarboxylate hydro-lyase (EC 4.2.1.99), encoded by acnB [PSPTO_3752].
- Phosphate + Propionyl-CoA ⇌ CoA + Propionyl phosphate in the cytosol. propanoyl-CoA:phosphate propanoyltransferase (EC 2.3.1.-, 2.3.1.222, 2.3.1.8), encoded by pta [PSPTO_1169].
- ATP + Propionate ⇌ ADP + Propionyl phosphate in the cytosol. ATP:propanoate phosphotransferase (EC 2.7.2.1, 2.7.2.15), encoded by PSPTO_RS08725 [PSPTO_1669].
- ATP + CoA + Propionate ⇌ ADP + Phosphate + Propionyl-CoA in the cytosol. Propanoate:CoA ligase (ADP-forming) (EC 6.2.1.13), encoded by acs [PSPTO_1825].
- Methylisocitrate ⇌ Pyruvate + Succinate in the cytosol. (2S,3R)-3-hydroxybutane-1,2,3-tricarboxylate pyruvate-lyase (succinate-forming) (EC 4.1.3.30), encoded by prpB [PSPTO_2287].
- PPi + Propionyladenylate → ATP + Propionate in the cytosol. ATP:propanoate adenylyltransferase (EC 6.2.1.1, 6.2.1.17), encoded by acs [PSPTO_1825].
- CoA + Propionyladenylate → AMP + H+ + Propionyl-CoA in the cytosol. Propionyladenylate:CoA propionyltransferase (EC 6.2.1.1, 6.2.1.17), encoded by acs [PSPTO_1825].

Genes: PSPTO_RS04140, PSPTO_RS18090, PSPTO_RS04075, prpC, prpB, pta, acs, acnD, PSPTO_RS08725, acnB